KBase model GCF_001547995.1: Glutathione metabolism
Organism: Asaia bogorensis NBRC 16594
6 reactions and 10 genes.
The model file names no subsystems; reactions are grouped by the subsystem or pathway that their identifiers have in BiGG, VMH, KEGG or MetaCyc, so a group may be only a fragment of its pathway.

1. gamma-L-Glutamyl-L-cysteine:glycine ligase (ADP-forming) (rxn00351_c0), EC 6.3.2.3
   ATP + Glycine + gamma-Glutamylcysteine => ADP + Phosphate + GSH + H+  (cytosol)
   Genes: gshB [Asbog_RS09015]
   KEGG R00497

2. Glutathione:hydrogen-peroxide oxidoreductase (rxn00205_c0), EC 1.11.1.9
   H2O2 + 2 GSH => 2 H2O + Oxidized glutathione  (cytosol)
   Genes: Asbog_RS08935
   KEGG R00274

3. glutathione:NADP+ oxidoreductase (rxn00086_c0), EC 1.6.4.2, 1.8.1.7
   NADP + 2 GSH <=> NADPH + H+ + Oxidized glutathione  (cytosol)
   Genes: gorA [Asbog_RS04295]
   KEGG R00115

4. glutathione gamma-glutamylaminopeptidase (rxn00350_c0), EC 2.3.2.2, 3.4.19.13
   H2O + GSH <=> L-Glutamate + Cys-Gly  (cytosol)
   Genes: Asbog_RS08530 and ggt [Asbog_RS10065] and Asbog_RS02060
   KEGG R00494

5. L-Glutamate:L-cysteine gamma-ligase (ADP-forming) (rxn00646_c0), EC 6.3.2.2
   ATP + L-Glutamate + L-Cysteine => ADP + Phosphate + H+ + gamma-Glutamylcysteine  (cytosol)
   Genes: Asbog_RS08330
   KEGG R00894

6. L-cysteinylglycine dipeptidase (rxn00650_c0), EC 3.4.11.1, 3.4.11.2, 3.4.11.23
   H2O + Cys-Gly <=> Glycine + L-Cysteine  (cytosol)
   Genes: map [Asbog_RS10070] or Asbog_RS12015 or Asbog_RS08685
   KEGG R00899

Genes: gshB, Asbog_RS08330, map, Asbog_RS12015, Asbog_RS08685, Asbog_RS08935, Asbog_RS08530, ggt, Asbog_RS02060, gorA